Cysteine Metabolism in an organism or community that the file does not name
Subsystem of L_rhamnosus_GG (BioSystemsUM/lab_models), a genome-scale metabolic model of an organism or community that the file does not name. It holds 6 reactions and 8 genes.
The model file names no subsystems; reactions are grouped by the subsystem or pathway that their identifiers have in BiGG, VMH, KEGG or MetaCyc, so a group may be only a fragment of its pathway.

1. Serine O-acetyltransferase (SERAT), EC 2.3.1.30
   Acetyl-CoA + L-Serine => O-Acetyl-L-serine + CoA  (cytoplasm)
   Genes: LG00567 [LGG_00567]

2. Cysteine synthase, thioredoxin (CYSS_trdrd), EC 2.5.1.47, 2.5.1.49, 4.2.99.8
   O-Acetyl-L-serine + Reduced thioredoxin + Thiosulfate <=> Acetate + L-Cysteine + H+ + Sulfite + Oxidized thioredoxin  (cytoplasm)
   Genes: LG00568 [LGG_00568]

3. Cysteine transaminase (CYSTA), EC 2.6.1.1, 2.6.1.3
   2-Oxoglutarate + L-Cysteine <=> L-Glutamate + Mercaptopyruvate  (cytoplasm)
   Genes: LG01107 [LGG_01107]

4. Cysteine synthase (CYSS_2), EC 2.5.1.47, 2.5.1.65
   O-Acetyl-L-serine + Hydrogen sulfide => Acetate + L-Cysteine + H+  (cytoplasm)
   Genes: LG00571 [LGG_00571] or LG00568 [LGG_00568]

5. 3',5'-bisphosphate nucleotidase (BPNT), EC 3.1.3.7, 3.1.3.97
   H2O + Adenosine 3,5-bisphosphate => AMP + Phosphate  (cytoplasm)
   Genes: LG02172 [LGG_02172]

6. L-Cystine Lysteine-lyase (deaminating) (CYSLYSL), EC 4.4.1.1, 4.4.1.8, 4.4.1.
   L Cystine + H2O <=> Ammonium + Pyruvate + Thiocysteine  (cytoplasm)
   Genes: LG00857 [LGG_00857] or LG00571 [LGG_00571] or LG00351 [LGG_00351] or LG01535 [LGG_01535]